One subsystem of akk_GCF_018847015.1 (Zhangjyfree/fast-mic-manuscript), a genome-scale metabolic model of an organism or community that the file does not name: 19 reactions and 4 genes.

1. Phenyllactate:NAD+ oxidoreductase, EC 1.1.1.110
   NAD + PLCT <-> H+ + NADH + Phenylpyruvate  (cytosol)
   Genes: NZ_CP072018_1_1040

2. L-Phenylalanine:2-oxoglutarate aminotransferase, EC 2.6.1.1, 2.6.1.57, 2.6.1.27
   2-Oxoglutarate + L-Phenylalanine <-> L-Glutamate + Phenylpyruvate  (cytosol)
   Genes: NZ_CP072018_1_154 or NZ_CP072018_1_2164 or NZ_CP072018_1_2509

3. L-Aspartate:2-oxoglutarate aminotransferase, EC 2.6.1.1, 2.6.1.57, 2.6.1.27
   2-Oxoglutarate + L-Aspartate <-> Oxaloacetate + L-Glutamate  (cytosol)
   Genes: NZ_CP072018_1_154 or NZ_CP072018_1_2164 or NZ_CP072018_1_2509

4. L-Tryptophan:2-oxoglutarate aminotransferase, EC 2.6.1.1, 2.6.1.57, 2.6.1.27
   2-Oxoglutarate + L-Tryptophan <-> L-Glutamate + Indolepyruvate  (cytosol)
   Genes: NZ_CP072018_1_154 or NZ_CP072018_1_2164 or NZ_CP072018_1_2509

5. L-Tyrosine:2-oxoglutarate aminotransferase, EC 2.6.1.1, 2.6.1.57, 2.6.1.27
   2-Oxoglutarate + L-Tyrosine <-> L-Glutamate + p-hydroxyphenylpyruvate  (cytosol)
   Genes: NZ_CP072018_1_154 or NZ_CP072018_1_2164 or NZ_CP072018_1_2509

6. L-Cysteine:2-oxoglutarate aminotransferase, EC 2.6.1.1, 2.6.1.57, 2.6.1.27
   2-Oxoglutarate + L-Cysteine <-> L-Glutamate + Mercaptopyruvate  (cytosol)
   Genes: NZ_CP072018_1_154 or NZ_CP072018_1_2164 or NZ_CP072018_1_2509

7. L-Cysteate:2-oxoglutarate aminotransferase, EC 2.6.1.1, 2.6.1.57, 2.6.1.27
   2-Oxoglutarate + L-Cysteate <-> L-Glutamate + 3-Sulfopyruvate  (cytosol)
   Genes: NZ_CP072018_1_154 or NZ_CP072018_1_2164 or NZ_CP072018_1_2509

8. 3-Sulfino-L-alanine:2-oxoglutarate aminotransferase, EC 2.6.1.1, 2.6.1.57, 2.6.1.27
   2-Oxoglutarate + 3-Sulfinoalanine <-> L-Glutamate + 3-Sulfinopyruvate  (cytosol)
   Genes: NZ_CP072018_1_154 or NZ_CP072018_1_2164 or NZ_CP072018_1_2509

9. 5-Hydroxy-L-tryptophan:2-oxoglutarate aminotransferase, EC 2.6.1.1, 2.6.1.57, 2.6.1.27
   2-Oxoglutarate + 5-Hydroxy-L-tryptophan <-> L-Glutamate + 5-Hydroxyindolepyruvate  (cytosol)
   Genes: NZ_CP072018_1_154 or NZ_CP072018_1_2164 or NZ_CP072018_1_2509

10. 2-keto-4-methylthiobutyrate transamination, EC 2.6.1.1, 2.6.1.57, 2.6.1.27
   L-Glutamate + 4-methylthio 2-oxobutyrate <-> L-Methionine + 2-Oxoglutarate  (cytosol)
   Genes: NZ_CP072018_1_154 or NZ_CP072018_1_2164 or NZ_CP072018_1_2509

11. L-erythro-4-Hydroxyglutamate:2-oxoglutarate aminotransferase, EC 2.6.1.1, 2.6.1.57, 2.6.1.27
   2-Oxoglutarate + (2S,4R)-2-amino-4-hydroxypentanedioate <-> L-Glutamate + (2R)-2-hydroxy-4-oxopentanedioate  (cytosol)
   Genes: NZ_CP072018_1_154 or NZ_CP072018_1_2164 or NZ_CP072018_1_2509

12. methionine aminotransferase, EC 2.6.1.1, 2.6.1.57, 2.6.1.5, 2.6.1.27
   L-Tyrosine + 4-methylthio 2-oxobutyrate <-> L-Methionine + p-hydroxyphenylpyruvate  (cytosol)
   Genes: NZ_CP072018_1_154 or NZ_CP072018_1_2164 or NZ_CP072018_1_2509

13. 4-hydroxyphenyllactate:NAD+ oxidoreductase, EC 1.1.1.110
   NAD + HPL <-> H+ + NADH + p-hydroxyphenylpyruvate  (cytosol)
   Genes: NZ_CP072018_1_1040

14. (R)-3-(4-hydroxyphenyl)lactate:NAD+ 2-oxidoreductase, EC 1.1.1.110
   NAD + (R)-3-(4-Hydroxyphenyl)lactate <-> H+ + NADH + p-hydroxyphenylpyruvate  (cytosol)
   Genes: NZ_CP072018_1_1040

15. 4-Hydroxyphenyllactate:NADP+ oxidoreductase, EC 1.1.1.110
   NADP + HPL <-> H+ + NADPH + p-hydroxyphenylpyruvate  (cytosol)
   Genes: NZ_CP072018_1_1040

16. (R)-3-(4-hydroxyphenyl)lactate:NADP+ 2-oxidoreductase, EC 1.1.1.110
   NADP + (R)-3-(4-Hydroxyphenyl)lactate <-> H+ + NADPH + p-hydroxyphenylpyruvate  (cytosol)
   Genes: NZ_CP072018_1_1040

17. Indolelactate:NAD+ oxidoreductase, EC 1.1.1.110
   NAD + Indolelactate <-> H+ + NADH + Indolepyruvate  (cytosol)
   Genes: NZ_CP072018_1_1040

18. L-arogenate:2-oxoglutarate aminotransferase, EC 2.6.1.1, 2.6.1.57, 2.6.1.27
   Oxaloacetate + Pretyrosine <-> L-Aspartate + Prephenate  (cytosol)
   Genes: NZ_CP072018_1_154 or NZ_CP072018_1_2164 or NZ_CP072018_1_2509

19. Phenyllactate:NADP+ oxidoreductase, EC 1.1.1.110
   NADP + PLCT <-> H+ + NADPH + Phenylpyruvate  (cytosol)
   Genes: NZ_CP072018_1_1040

Genes: NZ_CP072018_1_154, NZ_CP072018_1_2164, NZ_CP072018_1_2509, NZ_CP072018_1_1040

Subsystem: L-tyrosine degradation V (Stickland reaction)